AGORA2 Klebsiella pneumoniae subsp pneumoniae KPNIH20: Pyrimidine catabolism
Organism: Klebsiella pneumoniae subsp pneumoniae KPNIH20
18 reactions and 26 genes.
Reactions are grouped by the subsystem they have in other AGORA2 strains.

- 2-Deoxy-5-hydroxymethylcytidine-5-diphosphate + ATP <-> 2-Deoxy-5-hydroxymethylcytidine-5-triphosphate + ADP in the cytoplasm. ATP:2-deoxy-5-hydroxymethylcytidine-5-diphosphate phosphotransferase, encoded by WP_004144312.1.
- cytosine + H2O + H+ -> Ammonium + uracil in the cytoplasm. Cytosine Deaminase (EC 3.5.4.1), encoded by KPNIH20_RS07260 or WP_002920241.1 or KPNIH20_RS17665 or KPNIH20_RS24470 or WP_002894156.1. Rhea 20608; KEGG R00974; MetaNetX MNXR96927.
- phosphate + Uridine <-> alpha-D-Ribose 1-phosphate + uracil in the cytoplasm. Pyrimidine-Nucleoside Phosphorylase (Uracil) (EC 2.4.2.2, 2.4.2.3), encoded by WP_002883419.1 or KPNIH20_RS06050. Rhea 24391; KEGG R01876; MetaNetX MNXR103377.
- dCTP + 2 H2O -> dUMP + Ammonium + Diphosphate in the cytoplasm. dCTP aminohydrolase (dUMP-forming), encoded by WP_002912869.1 or KPNIH20_RS26890. MetaNetX MNXR93919.
- dUMP + H2O -> Deoxyuridine + phosphate in the cytoplasm. 5-Nucleotidase (dUMP) (EC 3.1.3.5, 3.1.3.89), encoded by KPNIH20_RS09250 or KPNIH20_RS23740 or KPNIH20_RS19245. Rhea 29358; KEGG R02102; MetaNetX MNXR102028.
- 5,6-dihydrouracil + H2O -> N-carbamoyl-beta-alaninate + H+ in the cytoplasm. Dihydropyrimidinase (5, 6-Dihydrouracil) (EC 3.5.2.2), encoded by KPNIH20_RS12745 or KPNIH20_RS03180 or KPNIH20_RS26710 or KPNIH20_RS00530. Rhea 16124; KEGG R02269; MetaNetX MNXR97432.
- N-carbamoyl-beta-alaninate + H2O + 2 H+ -> beta-alanine + CO2 + Ammonium in the cytoplasm. B-Ureidopropionase (EC 3.5.1.6), encoded by KPNIH20_RS05745. KEGG R00905; MetaNetX MNXR96347.
- 5,6-dihydrothymine + H2O -> 3-Ureidoisobutyrate + H+ in the cytoplasm. Dihydropyrimidinase (Dihydrothymine) (EC 3.5.2.2), encoded by KPNIH20_RS26710 or KPNIH20_RS03180 or KPNIH20_RS12745 or KPNIH20_RS00530. MetaNetX MNXR97433.
- 3-Ureidoisobutyrate + H2O + 2 H+ -> D-3-Amino-isobutanoate + CO2 + Ammonium in the cytoplasm. Beta-Ureidopropionase (D-3-Amino-Isobutanoate Forming), encoded by KPNIH20_RS05745. MetaNetX MNXR96346.
- dUTP + H2O -> dUMP + H+ + Diphosphate in the cytoplasm. DUTP Diphosphatase (EC 3.6.1.-, 3.6.1.23, 3.6.1.9), encoded by KPNIH20_RS06445 or WP_004145270.1 or WP_004144532.1 or KPNIH20_RS22190 or WP_004141974.1. Rhea 10251; KEGG R02100; MetaNetX MNXR97822.
- 5-Methylcytosine + H2O + H+ -> Ammonium + Thymine in the cytoplasm. 5-Methylcytosine aminohydrolase (EC 3.5.4.1), encoded by KPNIH20_RS24470 or WP_002894156.1 or KPNIH20_RS17665 or KPNIH20_RS07260 or WP_002920241.1. MetaNetX MNXR83288.
- phosphate + Thymidine <-> 2-Deoxy-D-ribose 1-phosphate + Thymine in the cytoplasm. Thymidine Phosphorylase (EC 2.4.2.2, 2.4.2.4), encoded by KPNIH20_RS20690 or WP_002887787.1. KEGG R01570; MetaNetX MNXR104887.
- H2O + UMP -> phosphate + Uridine in the cytoplasm. 5-Nucleotidase (UMP) (EC 3.1.3.5), encoded by KPNIH20_RS09250 or KPNIH20_RS23740. Rhea 29362; KEGG R00963; MetaNetX MNXR102032.
- dCMP + H2O -> Deoxycytidine + phosphate in the cytoplasm. 5-Nucleotidase (dCMP) (EC 3.1.3.5, 3.1.3.89), encoded by KPNIH20_RS09250 or KPNIH20_RS23740. Rhea 29366; KEGG R01664; MetaNetX MNXR102033.
- Deoxycytidine + H2O + H+ -> Deoxyuridine + Ammonium in the cytoplasm. Deoxycytidine Deaminase (EC 3.5.4.5), encoded by WP_002912869.1 or KPNIH20_RS26890 or KPNIH20_RS23850. Rhea 13436; KEGG R02485; MetaNetX MNXR97207.
- CMP + H2O -> Cytidine + phosphate in the cytoplasm. 5-Nucleotidase (CMP) (EC 3.1.3.5, 3.1.3.91), encoded by KPNIH20_RS09250 or KPNIH20_RS23740. Rhea 29370; KEGG R00511; MetaNetX MNXR102034.
- Cytidine + H2O + H+ -> Ammonium + Uridine in the cytoplasm. Cytidine Deaminase (EC 3.5.4.5), encoded by WP_002912869.1 or KPNIH20_RS26890 or KPNIH20_RS23850. Rhea 16072; KEGG R01878; MetaNetX MNXR97039.
- dTMP + H2O -> phosphate + Thymidine in the cytoplasm. 5-Nucleotidase (dTMP) (EC 3.1.3.35, 3.1.3.5, 3.1.3.89), encoded by KPNIH20_RS09250 or KPNIH20_RS23740. Rhea 11083; KEGG R01569; MetaNetX MNXR102035.